Cardiolipin Biosynthesis CL(i-12:0/a-25:0/a-25:0/i-12:0)[rac] (SMP0426147)

Organism: Mus musculus
Category: Metabolite Pathway / Metabolic

Summary:
Cardiolipin (CL) is an important component of the inner mitochondrial membrane where it constitutes about 20% of the total lipid composition. It is essential for the optimal function of numerous enzymes that are involved in mitochondrial energy metabolism (Wikipedia). Cardiolipin biosynthesis occurs mainly in the mitochondria, but there also exists an alternative synthesis route for CDP-diacylglycerol that takes place in the endoplasmic reticulum. This second route may supplement this pathway. All membrane-localized enzymes are coloured dark green in the image. First, dihydroxyacetone phosphate (or glycerone phosphate) from glycolysis is used by the cytosolic enzyme glycerol-3-phosphate dehydrogenase [NAD(+)] to synthesize sn-glycerol 3-phosphate. Second, the mitochondrial outer membrane enzyme glycerol-3-phosphate acyltransferase esterifies an acyl-group to the sn-1 position of sn-glycerol 3-phosphate to form 1-acyl-sn-glycerol 3-phosphate (lysophosphatidic acid or LPA). Third, the enzyme 1-acyl-sn-glycerol-3-phosphate acyltransferase converts LPA into phosphatidic acid (PA or 1,2-diacyl-sn-glycerol 3-phosphate) by esterifying an acyl-group to the sn-2 position of the glycerol backbone. PA is then transferred to the inner mitochondrial membrane to continue cardiolipin synthesis. Fourth, magnesium-dependent phosphatidate cytidylyltransferase catalyzes the conversion of PA into CDP-diacylglycerol. Fifth, CDP-diacylglycerol--glycerol-3-phosphate 3-phosphatidyltransferase synthesizes phosphatidylglycerophosphate (PGP). Sixth, phosphatidylglycerophosphatase and protein-tyrosine phosphatase dephosphorylates PGP to form phosphatidylglycerol (PG). Last, cardiolipin synthase catalyzes the synthesis of cardiolipin by transferring a phosphatidyl group from a second CDP-diacylglycerol to PG. It requires a divalent metal cation cofactor.

References:
PMID 3027100, PMID 3755721, PMID 3015943, PMID 1721057, PMID 16682971, PMID 16141072